A KEGG organism pathway
Organism: Luteibacter aegosomatissinici (Prokaryotes > Bacteria > other Gammaproteobacteria > Luteibacter)
Derived from the reference map by orthology, which does not show that the pathway is active here.
Only part of this genome's gene assignments is listed here.

[Reaction sequence 1]
(1) beta-D-Glucose 6-phosphate <=> D-Glucono-1,5-lactone 6-phosphate. beta-D-Glucose 6-phosphate + NADP+ <=> D-Glucono-1,5-lactone 6-phosphate + NADPH + H+ (R02736, EC 1.1.1.363, 1.1.1.49). Catalysed by glucose-6-phosphate 1-dehydrogenase: zwf (L2Y97_04765), zwf (L2Y97_11160), zwf (L2Y97_21730). Alternatively: beta-D-Glucose 6-phosphate + NAD+ <=> D-Glucono-1,5-lactone 6-phosphate + NADH + H+ (R10907, EC 1.1.1.363). Catalysed by glucose-6-phosphate 1-dehydrogenase: zwf.
(2) D-Glucono-1,5-lactone 6-phosphate <=> 6-Phospho-D-gluconate. D-Glucono-1,5-lactone 6-phosphate + H2O <=> 6-Phospho-D-gluconate (R02035, EC 3.1.1.31). Catalysed by 6-phosphogluconolactonase: pgl (L2Y97_21725).
(3) 6-Phospho-D-gluconate <=> D-Ribulose 5-phosphate. 6-Phospho-D-gluconate + NADP+ <=> D-Ribulose 5-phosphate + CO2 + NADPH + H+ (R01528, EC 1.1.1.44). Catalysed by 6-phosphogluconate dehydrogenase: gnd (L2Y97_08825), gndA (L2Y97_13920). Alternatively: 6-Phospho-D-gluconate + NAD+ <=> D-Ribulose 5-phosphate + CO2 + NADH + H+ (R10221, EC 1.1.1.343). Catalysed by 6-phosphogluconate dehydrogenase: gnd, gndA.
(4) D-Ribulose 5-phosphate <=> D-Xylulose 5-phosphate (R01529, EC 5.1.3.1). Catalysed by ribulose-phosphate 3-epimerase: rpe (L2Y97_19130).
(5) From the product of step 3: D-Ribulose 5-phosphate <=> D-Ribose 5-phosphate. D-Ribose 5-phosphate <=> D-Ribulose 5-phosphate (R01056, EC 5.3.1.6). Catalysed by ribose 5-phosphate isomerase A: rpiA (L2Y97_19765).
(6) D-Ribose 5-phosphate + D-Xylulose 5-phosphate <=> Sedoheptulose 7-phosphate + D-Glyceraldehyde 3-phosphate. Sedoheptulose 7-phosphate + D-Glyceraldehyde 3-phosphate <=> D-Ribose 5-phosphate + D-Xylulose 5-phosphate (R01641, EC 2.2.1.1). Catalysed by transketolase: tkt (L2Y97_04210).
(7) Sedoheptulose 7-phosphate + D-Glyceraldehyde 3-phosphate <=> D-Erythrose 4-phosphate + D-Fructose 6-phosphate (R08575, EC 2.2.1.2). Catalysed by transaldolase: tal (L2Y97_01990).
(8) D-Erythrose 4-phosphate + D-Xylulose 5-phosphate <=> D-Fructose 6-phosphate + D-Glyceraldehyde 3-phosphate. D-Fructose 6-phosphate + D-Glyceraldehyde 3-phosphate <=> D-Erythrose 4-phosphate + D-Xylulose 5-phosphate (R01067, EC 2.2.1.1). Catalysed by transketolase: tkt.
(9) D-Fructose 6-phosphate <=> alpha-D-Glucose 6-phosphate. alpha-D-Glucose 6-phosphate <=> D-Fructose 6-phosphate (R13199, EC 5.3.1.9). Catalysed by glucose-6-phosphate isomerase: pgi (L2Y97_14985).
(10) alpha-D-Glucose 6-phosphate <=> beta-D-Glucose 6-phosphate (R02739, EC 5.3.1.9). Catalysed by glucose-6-phosphate isomerase: pgi.

[Reaction sequence 2]
(1) beta-D-Glucose 6-phosphate <=> D-Glucono-1,5-lactone 6-phosphate. Reaction R02736 (zwf), as in step 1 of reaction sequence 1.
(2) D-Glucono-1,5-lactone 6-phosphate <=> 6-Phospho-D-gluconate. Reaction R02035 (pgl), as in step 2 of reaction sequence 1.
(3) 6-Phospho-D-gluconate <=> 2-Dehydro-3-deoxy-6-phospho-D-gluconate. 6-Phospho-D-gluconate <=> 2-Dehydro-3-deoxy-6-phospho-D-gluconate + H2O (R02036, EC 4.2.1.12). Catalysed by phosphogluconate dehydratase: edd (L2Y97_21720).
(4) 2-Dehydro-3-deoxy-6-phospho-D-gluconate <=> D-Glyceraldehyde 3-phosphate + Pyruvate (R05605, EC 4.1.2.14). Catalysed by 2-dehydro-3-deoxyphosphogluconate aldolase / (4S)-4-hydroxy-2-oxoglutarate aldolase: eda (L2Y97_21715).

[Reaction sequence 3 (genes listed for only part of it)]
(1) CO2 + D-Ribulose 1,5-bisphosphate <=> 3-Phospho-D-glycerate. Reaction R00024.
(2) 3-Phospho-D-glycerate <=> 3-Phospho-D-glyceroyl phosphate. ATP + 3-Phospho-D-glycerate <=> ADP + 3-Phospho-D-glyceroyl phosphate (R01512, EC 2.7.2.3). Catalysed by phosphoglycerate kinase: L2Y97_04230.
(3) 3-Phospho-D-glyceroyl phosphate <=> D-Glyceraldehyde 3-phosphate. D-Glyceraldehyde 3-phosphate + Orthophosphate + NAD+ <=> 3-Phospho-D-glyceroyl phosphate + NADH + H+ (R01061, EC 1.2.1.12). Catalysed by glyceraldehyde 3-phosphate dehydrogenase (phosphorylating): gap (L2Y97_04165).
(4) D-Glyceraldehyde 3-phosphate <=> Glycerone phosphate (R01015, EC 5.3.1.1). Catalysed by triosephosphate isomerase (TIM): tpiA (L2Y97_08865).
(5) D-Glyceraldehyde 3-phosphate + Glycerone phosphate <=> D-Fructose 1,6-bisphosphate. Reaction R01068.
(6) D-Fructose 1,6-bisphosphate <=> D-Fructose 6-phosphate. D-Fructose 1,6-bisphosphate + H2O <=> D-Fructose 6-phosphate + Orthophosphate (R00762, EC 3.1.3.11). Catalysed by fructose-1,6-bisphosphatase I: L2Y97_00595.
(7) D-Fructose 6-phosphate + D-Glyceraldehyde 3-phosphate <=> D-Erythrose 4-phosphate + D-Xylulose 5-phosphate. Reaction R01067 (tkt), as in step 8 of reaction sequence 1.
(8) D-Erythrose 4-phosphate + Glycerone phosphate <=> Sedoheptulose 1,7-bisphosphate. Reaction R01829.
(9) From the product of step 7: D-Erythrose 4-phosphate + D-Fructose 6-phosphate <=> Sedoheptulose 7-phosphate + D-Glyceraldehyde 3-phosphate. Reaction R08575 (tal), as in step 7 of reaction sequence 1.
(10) From the product of step 8: Sedoheptulose 1,7-bisphosphate <=> Sedoheptulose 7-phosphate. Reaction R01845.
(11) Sedoheptulose 7-phosphate + D-Glyceraldehyde 3-phosphate <=> D-Ribose 5-phosphate + D-Xylulose 5-phosphate. Reaction R01641 (tkt), as in step 6 of reaction sequence 1.
(12) D-Ribose 5-phosphate <=> D-Ribulose 5-phosphate. Reaction R01056 (rpiA), as in step 5 of reaction sequence 1.
(13) From the product of step 11: D-Xylulose 5-phosphate <=> D-Ribulose 5-phosphate. Reaction R01529 (rpe), as in step 4 of reaction sequence 1.
(14) D-Ribulose 5-phosphate <=> D-Ribulose 1,5-bisphosphate. Reaction R01523.

[Reaction sequence 4 (genes listed for only part of it)]
(1) Acetyl-CoA <=> Pyruvate. Reaction R01196 or R10866.
(2) Pyruvate <=> Phosphoenolpyruvate. ATP + Pyruvate + H2O <=> AMP + Phosphoenolpyruvate + Orthophosphate (R00199, EC 2.7.9.2). Catalysed by pyruvate, water dikinase: ppsA (L2Y97_09080).
(3) Phosphoenolpyruvate <=> Oxaloacetate. Orthophosphate + Oxaloacetate <=> H2O + Phosphoenolpyruvate + CO2 (R00345, EC 4.1.1.31). Catalysed by phosphoenolpyruvate carboxylase: ppc (L2Y97_03215).
(4) Oxaloacetate <=> (S)-Malate. Reaction R00342.
(5) (S)-Malate <=> Fumarate. (S)-Malate <=> Fumarate + H2O (R01082, EC 4.2.1.2). Catalysed by fumarate hydratase, class II: L2Y97_14275.
(6) Fumarate <=> Succinate. Quinone + Succinate <=> Hydroquinone + Fumarate (R02164, EC 1.3.5.1). Catalysed by succinate dehydrogenase flavoprotein subunit: sdhA (L2Y97_09745); succinate dehydrogenase iron-sulfur subunit: L2Y97_09750; succinate dehydrogenase cytochrome b subunit: sdhC (L2Y97_09735); succinate dehydrogenase membrane anchor subunit: sdhD (L2Y97_09740).
(7) Succinate <=> Succinyl-CoA. ATP + Succinate + CoA <=> ADP + Orthophosphate + Succinyl-CoA (R00405, EC 6.2.1.5). Catalysed by succinyl-CoA synthetase alpha subunit: sucD (L2Y97_18240); succinyl-CoA synthetase beta subunit: sucC (L2Y97_18245).
(8) Succinyl-CoA <=> 2-Oxoglutarate. Reaction R01197.
(9) 2-Oxoglutarate <=> Isocitrate. Isocitrate + NADP+ <=> 2-Oxoglutarate + CO2 + NADPH + H+ (R00267, EC 1.1.1.42). Catalysed by isocitrate dehydrogenase: L2Y97_20465.
(10) Isocitrate <=> cis-Aconitate. Isocitrate <=> cis-Aconitate + H2O (R01900, EC 4.2.1.3). Catalysed by aconitate hydratase A / 2-methylisocitrate dehydratase: acnA (L2Y97_07055).
(11) cis-Aconitate <=> Citrate. Citrate <=> cis-Aconitate + H2O (R01325, EC 4.2.1.3). Catalysed by aconitate hydratase A / 2-methylisocitrate dehydratase: acnA.
(12) Citrate <=> (3S)-Citryl-CoA. Reaction R01322.
(13) (3S)-Citryl-CoA <=> Oxaloacetate + Acetyl-CoA. Reaction R00354.

[Further reactions]
* Acetyl-CoA <=> Malonyl-CoA. ATP + Acetyl-CoA + HCO3- <=> ADP + Orthophosphate + Malonyl-CoA (R00742, EC 6.4.1.2). Catalysed by acetyl-CoA carboxylase, biotin carboxylase subunit: accC (L2Y97_02735); acetyl-CoA carboxylase carboxyl transferase subunit alpha: L2Y97_05770; acetyl-CoA carboxylase carboxyl transferase subunit beta: accD (L2Y97_08535); acetyl-CoA carboxylase biotin carboxyl carrier protein: accB (L2Y97_02740).
* 3-Hydroxypropionyl-CoA <=> Propenoyl-CoA. 3-Hydroxypropionyl-CoA <=> Propenoyl-CoA + H2O (R03045, EC 4.2.1.17). Catalysed by 3-hydroxyacyl-CoA dehydrogenase / enoyl-CoA hydratase / 3-hydroxybutyryl-CoA epimerase: L2Y97_09130.
* Crotonoyl-CoA <=> (S)-3-Hydroxybutanoyl-CoA. (S)-3-Hydroxybutanoyl-CoA <=> Crotonoyl-CoA + H2O (R03026, EC 4.2.1.17). Catalysed by 3-hydroxyacyl-CoA dehydrogenase / enoyl-CoA hydratase / 3-hydroxybutyryl-CoA epimerase: L2Y97_09130.
* (S)-3-Hydroxybutanoyl-CoA <=> Acetoacetyl-CoA. (S)-3-Hydroxybutanoyl-CoA + NAD+ <=> Acetoacetyl-CoA + NADH + H+ (R01975, EC 1.1.1.35). Catalysed by 3-hydroxyacyl-CoA dehydrogenase / enoyl-CoA hydratase / 3-hydroxybutyryl-CoA epimerase: L2Y97_09130.
* Acetoacetyl-CoA <=> Acetyl-CoA. 2 Acetyl-CoA <=> CoA + Acetoacetyl-CoA (R00238, EC 2.3.1.9). Catalysed by acetyl-CoA C-acetyltransferase: L2Y97_21155.
* 2-Hydroxymuconate semialdehyde <=> 2-Hydroxymuconate. 2-Hydroxymuconate semialdehyde + NAD+ + H2O <=> 2-Hydroxymuconate + NADH + H+ (R02762, EC 1.2.1.85). Catalysed by aminomuconate-semialdehyde/2-hydroxymuconate-6-semialdehyde dehydrogenase: L2Y97_15665.
* 2-Hydroxy-5-methyl-cis,cis-muconic semialdehyde <=> 2-Hydroxy-5-methyl-cis,cis-muconate. 2-Hydroxy-5-methyl-cis,cis-muconic semialdehyde + NAD+ + H2O <=> 2-Hydroxy-5-methyl-cis,cis-muconate + NADH + H+ (R05353, EC 1.2.1.85). Catalysed by aminomuconate-semialdehyde/2-hydroxymuconate-6-semialdehyde dehydrogenase: L2Y97_15665.
* Acetoacetyl-CoA <=> (R)-3-Hydroxybutanoyl-CoA. (R)-3-Hydroxybutanoyl-CoA + NADP+ <=> Acetoacetyl-CoA + NADPH + H+ (R01977, EC 1.1.1.36). Catalysed by acetoacetyl-CoA reductase: phbB (L2Y97_06675).
* Oxaloacetate + Acetyl-CoA <=> Citrate. Citrate + CoA <=> Acetyl-CoA + H2O + Oxaloacetate (R00351, EC 2.3.3.5). Catalysed by 2-methylcitrate synthase: prpC (L2Y97_05350).
* Isocitrate <=> Oxalosuccinate. Isocitrate + NADP+ <=> Oxalosuccinate + NADPH + H+ (R01899, EC 1.1.1.42). Catalysed by isocitrate dehydrogenase: L2Y97_20465.
* Oxalosuccinate <=> 2-Oxoglutarate. Oxalosuccinate <=> 2-Oxoglutarate + CO2 (R00268, EC 1.1.1.42). Catalysed by isocitrate dehydrogenase: L2Y97_20465.
* 2-Oxoglutarate <=> L-Glutamate. L-Glutamate + NADP+ + H2O <=> 2-Oxoglutarate + Ammonia + NADPH + H+ (R00248, EC 1.4.1.13). Catalysed by glutamate synthase (NADPH) large chain: gltB (L2Y97_19915).
* 5-Aminopentanoate <=> 5-Oxopentanoate. 5-Aminopentanoate + 2-Oxoglutarate <=> 5-Oxopentanoate + L-Glutamate (R02274, EC 2.6.1.48). Catalysed by 4-aminobutyrate aminotransferase / (S)-3-amino-2-methylpropionate transaminase / 5-aminovalerate transaminase: L2Y97_17410.
* Glycine <=> L-Serine. 5,10-Methylenetetrahydrofolate + Glycine + H2O <=> Tetrahydrofolate + L-Serine (R00945, EC 2.1.2.1). Catalysed by glycine hydroxymethyltransferase: L2Y97_17760.
* Hydroxypyruvate <=> D-Glycerate. D-Glycerate + NAD+ <=> Hydroxypyruvate + NADH + H+ (R01388, EC 1.1.1.81). Catalysed by glyoxylate/hydroxypyruvate/2-ketogluconate reductase: L2Y97_08495.
* 2-Phospho-D-glycerate <=> Phosphoenolpyruvate. 2-Phospho-D-glycerate <=> Phosphoenolpyruvate + H2O (R00658, EC 4.2.1.11). Catalysed by enolase 1/2/3: eno (L2Y97_14960).
* 5-Carboxy-2-pentenoyl-CoA <=> (3S)-3-Hydroxyadipyl-CoA. 5-Carboxy-2-pentenoyl-CoA + H2O <=> (3S)-3-Hydroxyadipyl-CoA (R06942, EC 4.2.1.17). Catalysed by 3-hydroxyacyl-CoA dehydrogenase / enoyl-CoA hydratase / 3-hydroxybutyryl-CoA epimerase: L2Y97_09130.
* (3S)-3-Hydroxyadipyl-CoA <=> 3-Oxoadipyl-CoA. (3S)-3-Hydroxyadipyl-CoA + NAD+ <=> 3-Oxoadipyl-CoA + NADH + H+ (R06941, EC 1.1.1.35). Catalysed by 3-hydroxyacyl-CoA dehydrogenase / enoyl-CoA hydratase / 3-hydroxybutyryl-CoA epimerase: L2Y97_09130.
* Acetate <=> Acetyl-CoA. ATP + Acetate + CoA <=> AMP + Diphosphate + Acetyl-CoA (R00235, EC 6.2.1.1). Catalysed by acetyl-CoA synthetase: acs (L2Y97_00070).
* 10-Formyltetrahydrofolate <=> 5,10-Methenyltetrahydrofolate. 5,10-Methenyltetrahydrofolate + H2O <=> 10-Formyltetrahydrofolate + H+ (R01655, EC 3.5.4.9). Catalysed by methylenetetrahydrofolate dehydrogenase (NADP+) / methenyltetrahydrofolate cyclohydrolase: folD (L2Y97_11340).
* 5,10-Methenyltetrahydrofolate <=> 5,10-Methylenetetrahydrofolate. 5,10-Methylenetetrahydrofolate + NADP+ <=> 5,10-Methenyltetrahydrofolate + NADPH (R01220, EC 1.5.1.5). Catalysed by methylenetetrahydrofolate dehydrogenase (NADP+) / methenyltetrahydrofolate cyclohydrolase: folD.
* 5,10-Methylenetetrahydrofolate <=> 5-Methyltetrahydrofolate. 5-Methyltetrahydrofolate + NAD+ <=> 5,10-Methylenetetrahydrofolate + NADH + H+ (R07168, EC 1.5.1.54). Catalysed by methylenetetrahydrofolate reductase (NADH): metF (L2Y97_03200).
* D-Galactonate <=> 2-Dehydro-3-deoxy-D-galactonate. D-Galactonate <=> 2-Dehydro-3-deoxy-D-galactonate + H2O (R03033, EC 4.2.1.6). Catalysed by galactonate dehydratase: dgoD (L2Y97_20215).
* L-Aspartate <=> 4-Phospho-L-aspartate. ATP + L-Aspartate <=> ADP + 4-Phospho-L-aspartate (R00480, EC 2.7.2.4). Catalysed by bifunctional diaminopimelate decarboxylase / aspartate kinase: L2Y97_17615.
* 3-Oxopropanoate <=> Acetyl-CoA. 3-Oxopropanoate + CoA + NAD+ <=> Acetyl-CoA + CO2 + NADH + H+ (R00705, EC 1.2.1.18, 1.2.1.27). Catalysed by malonate-semialdehyde dehydrogenase (acetylating) / methylmalonate-semialdehyde dehydrogenase: L2Y97_03765.
* 3-Oxopropanoate <=> Acetyl-CoA. 3-Oxopropanoate + CoA + NADP+ <=> Acetyl-CoA + CO2 + NADPH + H+ (R00706, EC 1.2.1.18). Catalysed by malonate-semialdehyde dehydrogenase (acetylating) / methylmalonate-semialdehyde dehydrogenase: L2Y97_03765.
* Sulfate <=> Adenylyl sulfate. ATP + Sulfate <=> Diphosphate + Adenylyl sulfate (R00529, EC 2.7.7.4). Catalysed by bifunctional enzyme CysN/CysC: cysC (L2Y97_19650); sulfate adenylyltransferase subunit 2: cysD (L2Y97_19645).
* Adenylyl sulfate <=> 3'-Phosphoadenylyl sulfate. ATP + Adenylyl sulfate <=> ADP + 3'-Phosphoadenylyl sulfate (R00509, EC 2.7.1.25). Catalysed by bifunctional enzyme CysN/CysC: cysC.
* (Z)-But-2-ene-1,2,3-tricarboxylate <=> (2S,3R)-3-Hydroxybutane-1,2,3-tricarboxylate. (2S,3R)-3-Hydroxybutane-1,2,3-tricarboxylate <=> (Z)-But-2-ene-1,2,3-tricarboxylate + H2O (R04425, EC 4.2.1.99). Catalysed by aconitate hydratase A / 2-methylisocitrate dehydratase: acnA.
* Glycolate <=> Glyoxylate. Glycolate + NADP+ <=> Glyoxylate + NADPH + H+ (R00465, EC 1.1.1.79). Catalysed by glyoxylate/hydroxypyruvate/2-ketogluconate reductase: L2Y97_08495.
* (S)-Malate <=> Glyoxylate. (S)-Malate + CoA <=> Acetyl-CoA + H2O + Glyoxylate (R00472, EC 2.3.3.9). Catalysed by malate synthase: aceB (L2Y97_01555).
* Pyruvate <=> Phosphoenolpyruvate. ATP + Pyruvate <=> ADP + Phosphoenolpyruvate (R00200, EC 2.7.1.40). Catalysed by pyruvate kinase: pyk (L2Y97_04175).
* Pyruvate <=> Acetyl-CoA. Pyruvate + CoA + NAD+ <=> Acetyl-CoA + CO2 + NADH + H+ (R00209, EC 1.2.1.104). Catalysed by pyruvate dehydrogenase E1 component: aceE (L2Y97_02245); dihydrolipoyl dehydrogenase: lpdA (L2Y97_13370), lpdA (L2Y97_14310), lpdA (L2Y97_19185); pyruvate dehydrogenase E2 component (dihydrolipoyllysine-residue acetyltransferase): aceF (L2Y97_19190).
* L-Glutamate <=> L-Glutamine. 2 L-Glutamate + NADP+ <=> L-Glutamine + 2-Oxoglutarate + NADPH + H+ (R00114, EC 1.4.1.13). Catalysed by glutamate synthase (NADPH) large chain: gltB.
* 2-Oxoglutarate <=> Succinyl-CoA. 2-Oxoglutarate + CoA + NAD+ <=> Succinyl-CoA + CO2 + NADH + H+ (R08549, EC 1.2.1.105). Catalysed by dihydrolipoyl dehydrogenase: lpdA; 2-oxoglutarate dehydrogenase E2 component (dihydrolipoamide succinyltransferase): odhB (L2Y97_14305).
* 4-Aminobutanoate <=> Succinate semialdehyde. 4-Aminobutanoate + 2-Oxoglutarate <=> Succinate semialdehyde + L-Glutamate (R01648, EC 2.6.1.19). Catalysed by 4-aminobutyrate aminotransferase / (S)-3-amino-2-methylpropionate transaminase / 5-aminovalerate transaminase: L2Y97_17410.
* L-Glutamate <=> L-Glutamyl-tRNA(Glu). tRNA(Glu) + L-Glutamate + ATP <=> L-Glutamyl-tRNA(Glu) + Diphosphate + AMP (R05578, EC 6.1.1.17). Catalysed by glutamyl-tRNA synthetase: gltX (L2Y97_08555).
* L-Glutamyl-tRNA(Glu) <=> (S)-4-Amino-5-oxopentanoate. L-Glutamyl-tRNA(Glu) + NADPH + H+ <=> (S)-4-Amino-5-oxopentanoate + tRNA(Glu) + NADP+ (R04109, EC 1.2.1.70). Catalysed by glutamyl-tRNA reductase: hemA (L2Y97_04935).
* (S)-4-Amino-5-oxopentanoate <=> 5-Aminolevulinate. 5-Aminolevulinate <=> (S)-4-Amino-5-oxopentanoate (R02272, EC 5.4.3.8). Catalysed by glutamate-1-semialdehyde 2,1-aminomutase: hemL (L2Y97_19335).
* 5-Aminolevulinate <=> Porphobilinogen. 2 5-Aminolevulinate <=> Porphobilinogen + 2 H2O (R00036, EC 4.2.1.24). Catalysed by porphobilinogen synthase: hemB (L2Y97_01890).
* Porphobilinogen <=> Hydroxymethylbilane. 4 Porphobilinogen + H2O <=> Hydroxymethylbilane + 4 Ammonia (R00084, EC 2.5.1.61). Catalysed by hydroxymethylbilane synthase: hemC (L2Y97_21905).
* Hydroxymethylbilane <=> Uroporphyrinogen III. Hydroxymethylbilane <=> Uroporphyrinogen III + H2O (R03165, EC 4.2.1.75). Catalysed by uroporphyrinogen-III synthase: L2Y97_02600.
* Uroporphyrinogen III <=> Precorrin 2. 2 S-Adenosyl-L-methionine + Uroporphyrinogen III <=> 2 S-Adenosyl-L-homocysteine + Precorrin 2 (R03194, EC 2.1.1.107). Catalysed by uroporphyrin-III C-methyltransferase: L2Y97_02605.
* Isocitrate <=> Glyoxylate. Isocitrate <=> Succinate + Glyoxylate (R00479, EC 4.1.3.1). Catalysed by isocitrate/methylisocitrate lyase: aceA (L2Y97_01550).
* 3-Phospho-D-glycerate <=> 3-Phosphonooxypyruvate. 3-Phospho-D-glycerate + NAD+ <=> 3-Phosphonooxypyruvate + NADH + H+ (R01513, EC 1.1.1.95). Catalysed by D-3-phosphoglycerate dehydrogenase / 2-oxoglutarate reductase: serA (L2Y97_06500).
* L-Serine <=> 5,10-Methylenetetrahydromethanopterin. L-Serine + 5,6,7,8-Tetrahydromethanopterin <=> 5,10-Methylenetetrahydromethanopterin + Glycine + H2O (R09099, EC 2.1.2.1). Catalysed by glycine hydroxymethyltransferase: L2Y97_17760.
* 2-Phospho-D-glycerate <=> 3-Phospho-D-glycerate (R01518, EC 5.4.2.11). Catalysed by 2,3-bisphosphoglycerate-dependent phosphoglycerate mutase: gpmA (L2Y97_01515).
* alpha-D-Glucose 6-phosphate <=> beta-D-Fructose 6-phosphate (R02740, EC 5.3.1.9). Catalysed by glucose-6-phosphate isomerase: pgi.
* Homogentisate <=> 4-Maleylacetoacetate. Homogentisate + Oxygen <=> 4-Maleylacetoacetate (R02519, EC 1.13.11.5). Catalysed by homogentisate 1,2-dioxygenase: hmgA (L2Y97_04155).
* 4-Maleylacetoacetate <=> 4-Fumarylacetoacetate (R03181, EC 5.2.1.2). Catalysed by maleylacetoacetate isomerase: maiA (L2Y97_04235).
* Formate <=> CO2. Formate + NAD+ <=> H+ + CO2 + NADH (R00519, EC 1.17.1.9). Catalysed by formate dehydrogenase major subunit: L2Y97_11750; formate dehydrogenase iron-sulfur subunit: fdxH (L2Y97_11760); formate dehydrogenase subunit gamma: L2Y97_11765.
* S-Formylglutathione <=> Formate. S-Formylglutathione + H2O <=> Formate + Glutathione (R00527, EC 3.1.2.12). Catalysed by S-formylglutathione hydrolase: fghA (L2Y97_15735).
* 4-Hydroxybenzaldehyde <=> 4-Hydroxybenzoate. 4-Hydroxybenzaldehyde + NADP+ + H2O <=> 4-Hydroxybenzoate + NADPH + H+ (R01294, EC 1.2.1.96). Catalysed by 4-hydroxybenzaldehyde dehydrogenase (NADP+): L2Y97_07285.
* D-Gluconic acid <=> 6-Phospho-D-gluconate. ATP + D-Gluconic acid <=> ADP + 6-Phospho-D-gluconate (R01737, EC 2.7.1.12). Catalysed by gluconokinase: L2Y97_20520.
* D-Gluconic acid <=> 2-Keto-D-gluconic acid. D-Gluconic acid + NADP+ <=> 2-Keto-D-gluconic acid + NADPH + H+ (R01739, EC 1.1.1.215). Catalysed by glyoxylate/hydroxypyruvate/2-ketogluconate reductase: L2Y97_08495.
* D-Gluconic acid <=> 2-Keto-D-gluconic acid. D-Gluconic acid + FAD <=> 2-Keto-D-gluconic acid + FADH2 (R01741, EC 1.1.99.3). Catalysed by gluconate 2-dehydrogenase alpha chain: L2Y97_11035.
* 3-Hydroxypimeloyl-CoA <=> 3-Oxopimeloyl-CoA. 3-Hydroxypimeloyl-CoA + NAD+ <=> 3-Oxopimeloyl-CoA + NADH + H+ (R05305, EC 1.1.1.35). Catalysed by 3-hydroxyacyl-CoA dehydrogenase / enoyl-CoA hydratase / 3-hydroxybutyryl-CoA epimerase: L2Y97_09130.
* Xanthine <=> Urate. Xanthine + NAD+ + H2O <=> Urate + NADH + H+ (R02103, EC 1.17.1.4). Catalysed by xanthine dehydrogenase YagT iron-sulfur-binding subunit: paoA (L2Y97_16295).
* Ammonia <=> L-Glutamine. ATP + L-Glutamate + Ammonia <=> ADP + Orthophosphate + L-Glutamine (R00253, EC 6.3.1.2). Catalysed by glutamine synthetase: glnA (L2Y97_00760).
* 3'-Phosphoadenylyl sulfate <=> Adenylyl sulfate. 3'-Phosphoadenylyl sulfate + H2O <=> Adenylyl sulfate + Orthophosphate (R00508, EC 3.1.3.7). Catalysed by 3'(2'), 5'-bisphosphate nucleotidase: cysQ (L2Y97_17665).
* O-Succinyl-L-homoserine + Hydrogen sulfide <=> L-Homocysteine + Succinate (R01288, EC 2.5.1.48). Catalysed by cystathionine gamma-synthase: metB (L2Y97_17340).
* Ethanol <=> Acetaldehyde. Ethanol + NADP+ <=> Acetaldehyde + NADPH + H+ (R00746, EC 1.1.1.2). Catalysed by alcohol dehydrogenase (NADP+): L2Y97_22290.
* alpha-D-Glucose <=> beta-D-Glucose (R01602, EC 5.1.3.3). Catalysed by aldose 1-epimerase: L2Y97_17810, L2Y97_20920.
* beta-D-Glucose <=> beta-D-Glucose 6-phosphate. ATP + beta-D-Glucose <=> ADP + beta-D-Glucose 6-phosphate (R01600, EC 2.7.1.2). Catalysed by glucokinase: glk (L2Y97_21690).
* alpha-D-Glucose <=> alpha-D-Glucose 6-phosphate. ATP + alpha-D-Glucose <=> ADP + alpha-D-Glucose 6-phosphate (R01786, EC 2.7.1.2). Catalysed by glucokinase: glk.
* D-Glucose 1-phosphate <=> alpha-D-Glucose 6-phosphate (R00959, EC 5.4.2.2). Catalysed by phosphoglucomutase: pgm (L2Y97_11170).
* Butanoyl-CoA <=> Crotonoyl-CoA. Butanoyl-CoA + NAD+ <=> Crotonoyl-CoA + NADH + H+ (R01171, EC 1.3.1.44). Catalysed by enoyl-[acyl-carrier protein] reductase / trans-2-enoyl-CoA reductase (NAD+): L2Y97_14780.
* 2,4,6/3,5-Pentahydroxycyclohexanone <=> 3D-3,5/4-Trihydroxycyclohexane-1,2-dione. 2,4,6/3,5-Pentahydroxycyclohexanone <=> 3D-3,5/4-Trihydroxycyclohexane-1,2-dione + H2O (R02782, EC 4.2.1.44). Catalysed by inosose dehydratase: iolE (L2Y97_03775).
* 2-Deoxy-5-keto-D-gluconic acid <=> 2-Deoxy-5-keto-D-gluconic acid 6-phosphate. 2-Deoxy-5-keto-D-gluconic acid + ATP <=> 2-Deoxy-5-keto-D-gluconic acid 6-phosphate + ADP (R05661, EC 2.7.1.92). Catalysed by 5-dehydro-2-deoxygluconokinase: iolC (L2Y97_03785).
* Pyridoxamine <=> Pyridoxal. Pyridoxamine + H2O + Oxygen <=> Pyridoxal + Ammonia + Hydrogen peroxide (R01710, EC 1.4.3.5). Catalysed by pyridoxamine 5'-phosphate oxidase: pdxH (L2Y97_05990).
* Pyridoxine <=> Pyridoxal. Pyridoxine + Oxygen <=> Pyridoxal + Hydrogen peroxide (R01711, EC 1.4.3.5). Catalysed by pyridoxamine 5'-phosphate oxidase: pdxH.
* O-Phospho-L-homoserine <=> L-Threonine. O-Phospho-L-homoserine + H2O <=> L-Threonine + Orthophosphate (R01466, EC 4.2.3.1). Catalysed by threonine synthase: thrC (L2Y97_20790).
* L-Threonine <=> Glycine. L-Threonine <=> Glycine + Acetaldehyde (R00751, EC 4.1.2.48). Catalysed by threonine aldolase: ltaE (L2Y97_20515).
* N-Succinyl-LL-2,6-diaminoheptanedioate <=> LL-2,6-Diaminoheptanedioate. N-Succinyl-LL-2,6-diaminoheptanedioate + H2O <=> Succinate + LL-2,6-Diaminoheptanedioate (R02734, EC 3.5.1.18). Catalysed by succinyl-diaminopimelate desuccinylase: dapE (L2Y97_17040).
* LL-2,6-Diaminoheptanedioate <=> meso-2,6-Diaminoheptanedioate (R02735, EC 5.1.1.7). Catalysed by diaminopimelate epimerase: dapF (L2Y97_22185).
* meso-2,6-Diaminoheptanedioate <=> L-Lysine. meso-2,6-Diaminoheptanedioate <=> L-Lysine + CO2 (R00451, EC 4.1.1.20). Catalysed by bifunctional diaminopimelate decarboxylase / aspartate kinase: L2Y97_17615.
* (2E)-5-Methylhexa-2,4-dienoyl-CoA <=> 3-Hydroxy-5-methylhex-4-enoyl-CoA. (2E)-5-Methylhexa-2,4-dienoyl-CoA + H2O <=> 3-Hydroxy-5-methylhex-4-enoyl-CoA (R08093, EC 4.2.1.17). Catalysed by 3-hydroxyacyl-CoA dehydrogenase / enoyl-CoA hydratase / 3-hydroxybutyryl-CoA epimerase: L2Y97_09130.
* 3-Hydroxy-5-methylhex-4-enoyl-CoA <=> 5-Methyl-3-oxo-4-hexenoyl-CoA. 3-Hydroxy-5-methylhex-4-enoyl-CoA + NAD+ <=> 5-Methyl-3-oxo-4-hexenoyl-CoA + NADH + H+ (R08094, EC 1.1.1.35). Catalysed by 3-hydroxyacyl-CoA dehydrogenase / enoyl-CoA hydratase / 3-hydroxybutyryl-CoA epimerase: L2Y97_09130.
* O-Phospho-L-serine <=> 3-Phosphonooxypyruvate. O-Phospho-L-serine + 2-Oxoglutarate <=> 3-Phosphonooxypyruvate + L-Glutamate (R04173, EC 2.6.1.52). Catalysed by phosphoserine aminotransferase: serC (L2Y97_07105).
* 2,3,4,5-Tetrahydrodipicolinate <=> (2S,4S)-4-Hydroxy-2,3,4,5-tetrahydrodipicolinate. 2,3,4,5-Tetrahydrodipicolinate + NAD+ + H2O <=> (2S,4S)-4-Hydroxy-2,3,4,5-tetrahydrodipicolinate + NADH + H+ (R04198, EC 1.17.1.8). Catalysed by 4-hydroxy-tetrahydrodipicolinate reductase: dapB (L2Y97_14015).
* 2,3,4,5-Tetrahydrodipicolinate <=> (2S,4S)-4-Hydroxy-2,3,4,5-tetrahydrodipicolinate. 2,3,4,5-Tetrahydrodipicolinate + NADP+ + H2O <=> (2S,4S)-4-Hydroxy-2,3,4,5-tetrahydrodipicolinate + NADPH + H+ (R04199, EC 1.17.1.8). Catalysed by 4-hydroxy-tetrahydrodipicolinate reductase: dapB.
* Protoanemonin <=> cis-Acetylacrylate. Protoanemonin + H2O <=> cis-Acetylacrylate (R05510, EC 3.1.1.45). Catalysed by carboxymethylenebutenolidase: L2Y97_08360.
* 2,3,4,5-Tetrahydrodipicolinate <=> N-Succinyl-2-L-amino-6-oxoheptanedioate. Succinyl-CoA + 2,3,4,5-Tetrahydrodipicolinate + H2O <=> CoA + N-Succinyl-2-L-amino-6-oxoheptanedioate (R04365, EC 2.3.1.117). Catalysed by 2,3,4,5-tetrahydropyridine-2,6-dicarboxylate N-succinyltransferase: dapD (L2Y97_17050).
* N-Succinyl-LL-2,6-diaminoheptanedioate <=> N-Succinyl-2-L-amino-6-oxoheptanedioate. N-Succinyl-LL-2,6-diaminoheptanedioate + 2-Oxoglutarate <=> N-Succinyl-2-L-amino-6-oxoheptanedioate + L-Glutamate (R04475, EC 2.6.1.17). Catalysed by acetylornithine/N-succinyldiaminopimelate aminotransferase: L2Y97_19340.
* cis-4-Carboxymethylenebut-2-en-4-olide <=> 2-Maleylacetate. cis-4-Carboxymethylenebut-2-en-4-olide + H2O <=> 2-Maleylacetate (R03893, EC 3.1.1.45). Catalysed by carboxymethylenebutenolidase: L2Y97_08360.
* cis-2-Chloro-4-carboxymethylenebut-2-en-1,4-olide <=> 2-Chloromaleylacetate. cis-2-Chloro-4-carboxymethylenebut-2-en-1,4-olide + H2O <=> 2-Chloromaleylacetate (R05511, EC 3.1.1.45). Catalysed by carboxymethylenebutenolidase: L2Y97_08360.
* trans-4-Carboxymethylenebut-2-en-4-olide <=> 2-Maleylacetate. trans-4-Carboxymethylenebut-2-en-4-olide + H2O <=> 2-Maleylacetate (R06838, EC 3.1.1.45). Catalysed by carboxymethylenebutenolidase: L2Y97_08360.
* 2,5-Dichloro-carboxymethylenebut-2-en-4-olide <=> 2,5-Dichloro-4-oxohex-2-enedioate. 2,5-Dichloro-carboxymethylenebut-2-en-4-olide + H2O <=> 2,5-Dichloro-4-oxohex-2-enedioate (R06835, EC 3.1.1.45). Catalysed by carboxymethylenebutenolidase: L2Y97_08360.
* Trinitrotoluene <=> 4-Hydroxylamino-2,6-dinitrotoluene. Trinitrotoluene + 2 NADPH + 2 H+ <=> 4-Hydroxylamino-2,6-dinitrotoluene + 2 NADP+ + H2O (R08014, EC 1.-.-.-). Catalysed by N-ethylmaleimide reductase: L2Y97_00155.
* Trinitrotoluene <=> 4-Hydroxylamino-2,6-dinitrotoluene. Trinitrotoluene + 2 NADH + 2 H+ <=> 4-Hydroxylamino-2,6-dinitrotoluene + 2 NAD+ + H2O (R08017, EC 1.-.-.-). Catalysed by N-ethylmaleimide reductase: L2Y97_00155.
* Trinitrotoluene <=> 2-Hydroxylamino-4,6-dinitrotoluene. Trinitrotoluene + 2 NADH + 2 H+ <=> 2-Hydroxylamino-4,6-dinitrotoluene + 2 NAD+ + H2O (R08042, EC 1.-.-.-). Catalysed by N-ethylmaleimide reductase: L2Y97_00155.
* 5-Fluoromuconolactone <=> 2-Maleylacetate. 5-Fluoromuconolactone + H2O <=> 2-Maleylacetate + Hydrofluoric acid (R08120, EC 3.1.1.45). Catalysed by carboxymethylenebutenolidase: L2Y97_08360.
* 4-Fluoromuconolactone <=> 2-Maleylacetate. 4-Fluoromuconolactone + H2O <=> 2-Maleylacetate + Hydrofluoric acid (R08121, EC 3.1.1.45). Catalysed by carboxymethylenebutenolidase: L2Y97_08360.
* 2,3,5-Trichlorodienelactone <=> 2,3,5-Trichloromaleylacetate. 2,3,5-Trichlorodienelactone + H2O <=> 2,3,5-Trichloromaleylacetate (R09136, EC 3.1.1.45). Catalysed by carboxymethylenebutenolidase: L2Y97_08360.
* 3-Chloro-2-methyldienelactone <=> 3-Chloro-2-methylmaleylacetate. 3-Chloro-2-methyldienelactone + H2O <=> 3-Chloro-2-methylmaleylacetate (R09220, EC 3.1.1.45). Catalysed by carboxymethylenebutenolidase: L2Y97_08360.
* 2-Chloro-5-methyl-cis-dienelactone <=> 2-Chloro-5-methylmaleylacetate. 2-Chloro-5-methyl-cis-dienelactone + H2O <=> 2-Chloro-5-methylmaleylacetate (R09222, EC 3.1.1.45). Catalysed by carboxymethylenebutenolidase: L2Y97_08360.
* 4-Hydroxy-3-methylbenzaldehyde <=> 4-Hydroxy-3-methylbenzoate. 4-Hydroxy-3-methylbenzaldehyde + NADP+ + H2O <=> 4-Hydroxy-3-methylbenzoate + NADPH + H+ (R11195, EC 1.2.1.96). Catalysed by 4-hydroxybenzaldehyde dehydrogenase (NADP+): L2Y97_07285.

[Other genes on the map]
* prpB (L2Y97_05345): methylisocitrate lyase [K03417; EC 4.1.3.30]

Name of this pathway: Microbial metabolism in diverse environments - Luteibacter aegosomatissinici
KEGG pathway laeo01120
Class: Pathway map

[Modules complete in this genome]
* Pentose phosphate pathway (Pentose phosphate cycle) (M00004)
* Pentose phosphate pathway, oxidative phase, glucose-6P => ribulose-5P (M00006)
* Pentose phosphate pathway, non-oxidative phase, fructose-6P => ribose-5P (M00007)
* Entner-Doudoroff pathway, glucose-6P => glyceraldehyde-3P + pyruvate (M00008)
* Methylcitrate cycle (M00982)
